One subsystem of filtered-Reactions.tbl (DriesClose/Validation-PaRMMoSaHN), a genome-scale metabolic model of an organism or community that the file does not name: 5 reactions and 3 genes.

1. dTTP:alpha-D-glucose-1-phosphate thymidylyltransferase, EC 2.7.7.24
   Glucose-1-phosphate + TTP <=> PPi + dTDPglucose  (cytosol)
   Genes: EABAIN_01160

2. dTDPglucose 4,6-hydro-lyase, EC 4.2.1.46
   dTDPglucose => H2O + dTDP-4-oxo-6-deoxy-D-glucose  (cytosol)
   Genes: EABAIN_01180

3. dTDP-4-dehydro-6-deoxy-D-glucose 3,5-epimerase, EC 5.1.3.13
   dTDP-4-oxo-6-deoxy-D-glucose <=> dTDP-4-oxo-L-rhamnose  (cytosol)

4. dTDP-6-deoxy-L-mannose:NADP+ 4-oxidoreductase, EC 1.1.1.133
   NADP + dTDP-rhamnose <=> H+ + NADPH + dTDP-4-oxo-L-rhamnose  (cytosol)
   Genes: EABAIN_01195

5. dTDP-6-deoxy-L-mannose:NADP+ 4-oxidoreductase, EC 1.1.1.133
   NADP + GDP-L-rhamnose <=> H+ + NADPH + GDP-4-oxo-L-rhamnose  (cytosol)
   Genes: EABAIN_01195

Subsystem: dTDP-L-rhamnose biosynthesis